Glycolysis/gluconeogenesis in Enterococcus faecalis UAA769
Subsystem of AGORA2 Enterococcus faecalis UAA769, a genome-scale metabolic model of Enterococcus faecalis UAA769, version 2.01. It holds 30 reactions and 36 genes.

1. 6-phospho-beta-glucosidase, EC 3.2.1.86
   H2O + Salicin 6-phosphate -> 2-(Hydroxymethyl)phenol + D-Glucose 6-phosphate  (cytosol)
   Genes: SC7_RS10205 or SC7_RS10815 or SC7_RS09320 or SC7_RS14640 or SC7_RS03745 or SC7_RS05750 or SC7_RS03835 or SC7_RS03740
   MetaNetX MNXR68225

2. alpha-D-Glucose 6-phosphate ketol-isomerase, EC 5.3.1.9
   D-Glucose 6-phosphate <-> beta-D-glucose 6-phosphate  (cytosol)
   Genes: SC7_RS10230
   MetaNetX MNXR69084

3. beta-D-Glucose 6-phosphate ketol-isomerase, EC 5.3.1.9
   beta-D-glucose 6-phosphate <-> D-Fructose 6-phosphate  (cytosol)
   Genes: SC7_RS10230
   MetaNetX MNXR82946

4. Phosphofructokinase, EC 2.7.1.11
   ATP + D-Fructose 6-phosphate -> ADP + D-Fructose 1,6-bisphosphate + H+  (cytosol)
   Genes: 1157369.3.1247_22.peg
   MetaNetX MNXR102507

5. Fructose-Bisphosphate Aldolase, EC 4.1.2.13
   D-Fructose 1,6-bisphosphate <-> Dihydroxyacetone phosphate + Glyceraldehyde 3-phosphate  (cytosol)
   Genes: 1157369.3.1369_5.peg
   Rhea 14732; KEGG R01068; MetaNetX MNXR99459

6. Triose-Phosphate Isomerase, EC 5.3.1.1
   Dihydroxyacetone phosphate <-> Glyceraldehyde 3-phosphate  (cytosol)
   Genes: 1157369.3.2043_45.peg
   KEGG R01015; MetaNetX MNXR104918

7. Glyceraldehyde-3-Phosphate Dehydrogenase, EC 1.2.1.12, 1.2.1.59
   Glyceraldehyde 3-phosphate + NAD+ + phosphate <-> 3-Phospho-D-glyceroyl phosphate + H+ + NADH  (cytosol)
   Rhea 10303; KEGG R01061; MetaNetX MNXR100040

8. Phosphoglycerate Kinase, EC 2.7.2.3
   3-Phospho-D-glycerate + ATP <-> 3-Phospho-D-glyceroyl phosphate + ADP  (cytosol)
   Genes: 1157369.3.2044_30.peg
   Rhea 14804; KEGG R01512; MetaNetX MNXR102538

9. Fructose-Bisphosphatase, EC 3.1.3.11
   D-Fructose 1,6-bisphosphate + H2O -> D-Fructose 6-phosphate + phosphate  (cytosol)
   Genes: 1157369.3.1635_9.peg
   MetaNetX MNXR99465

10. Glucose-6-Phosphate Isomerase, EC 5.3.1.9
   D-Glucose 6-phosphate <-> D-Fructose 6-phosphate  (cytosol)
   Genes: 1157369.3.1619_27.peg
   MetaNetX MNXR102535

11. phosphoglucomutase, EC 5.4.2.2
   beta D-Glucose 1-phosphate <-> beta-D-glucose 6-phosphate  (cytosol)
   Genes: SC7_RS05100 or SC7_RS07410
   MetaNetX MNXR6562

12. Phosphoglucomutase, EC 5.4.2.2, 5.4.2.5, 5.4.2.8
   D-Glucose 1-phosphate <-> D-Glucose 6-phosphate  (cytosol)
   KEGG R08639; MetaNetX MNXR102548

13. Salicin 6 phosphate glucohydrolase, EC 3.2.1.86
   H2O + Salicin 6-phosphate -> 2-(Hydroxymethyl)phenol + beta-D-glucose 6-phosphate  (cytosol)
   Genes: SC7_RS10205 or SC7_RS10815 or SC7_RS09320 or SC7_RS14640 or SC7_RS03745 or SC7_RS05750 or SC7_RS03835 or SC7_RS03740
   MetaNetX MNXR54928

14. Arbutin 6-phosphate glucohydrolase, EC 3.2.1.86
   Arbutin 6-phosphate + H2O -> D-Glucose 6-phosphate + Hydroquinone  (cytosol)
   Genes: SC7_RS10815 or SC7_RS09320 or SC7_RS10205 or SC7_RS03745 or SC7_RS05750 or SC7_RS14640 or SC7_RS03835 or SC7_RS03740
   MetaNetX MNXR80352

15. Arbutin 6-phosphate glucohydrolase, EC 3.2.1.86
   Arbutin 6-phosphate + H2O -> beta-D-glucose 6-phosphate + Hydroquinone  (cytosol)
   Genes: SC7_RS14640 or SC7_RS05750 or SC7_RS03745 or SC7_RS10205 or SC7_RS09320 or SC7_RS10815 or SC7_RS03740 or SC7_RS03835
   MetaNetX MNXR79708

16. Acetyl Coenzyme A Synthetase, EC 6.2.1.1
   Acetate + ATP + CoA -> Acetyl-CoA + AMP + Diphosphate  (cytosol)
   Rhea 23179; KEGG R00235; MetaNetX MNXR95413

17. pyruvate dehydrogenase (dihydrolipoamide) reversible, EC 2.3.1.12
   S-Acetyldihydrolipoamide + CoA <-> Acetyl-CoA + dihydrolipoamide  (cytosol)
   Genes: SC7_RS09925
   MetaNetX MNXR55828

18. pyruvate dehydrogenase (dihydrolipoamide dehydrogenase), EC 1.8.1.4
   dihydrolipoamide + NAD+ -> H+ + lipoamide + NADH  (cytosol)
   Genes: SC7_RS11070 or SC7_RS09930
   MetaNetX MNXR55548

19. alcohol dehydrogenase (ethanol), EC 1.1.1.1, 1.1.1.71
   Ethanol + NAD+ <-> Acetaldehyde + H+ + NADH  (cytosol)
   Genes: SC7_RS11860 or SC7_RS07135 or SC7_RS10950
   Rhea 25293; KEGG R00754; MetaNetX MNXR95725

20. 6-phospho-beta-glucosidase, EC 3.2.1.86
   6-Phospho-beta-D-glucosyl-(1,4)-D-glucose + H2O -> D-Glucose 6-phosphate + D-glucose  (cytosol)
   Genes: SC7_RS14640 or SC7_RS03745 or SC7_RS05750 or SC7_RS10205 or SC7_RS10815 or SC7_RS09320 or SC7_RS03835 or SC7_RS03740
   MetaNetX MNXR93692

21. aldose 1-epimerase (glucose), reversible, EC 5.1.3.3
   beta D-glucose <-> D-glucose  (cytosol)
   Genes: SC7_RS08485 or SC7_RS07405
   MetaNetX MNXR93728

22. Hexokinase (D-Glucose:ATP), EC 2.7.1.1, 2.7.1.2
   ATP + D-glucose -> ADP + D-Glucose 6-phosphate + H+  (cytosol)
   Genes: SC7_RS15810
   Rhea 17828; KEGG R00299; MetaNetX MNXR100612

23. Enolase, EC 4.2.1.11
   D-Glycerate 2-phosphate <-> H2O + Phosphoenolpyruvate  (cytosol)
   Genes: 1157369.3.2042_3.peg
   Rhea 10167; KEGG R00658; MetaNetX MNXR97932

24. Pyruvate Kinase, EC 2.7.1.40
   ADP + H+ + Phosphoenolpyruvate -> ATP + Pyruvate  (cytosol)
   Genes: 1157369.3.1248_36.peg
   Rhea 18160; KEGG R00200; MetaNetX MNXR103371

25. L-Lactate Dehydrogenase, EC 1.1.1.27
   L-lactate + NAD+ <-> H+ + NADH + Pyruvate  (cytosol)
   Genes: SC7_RS05935 or SC7_RS18215
   Rhea 23447; KEGG R00703; MetaNetX MNXR101040

26. Pyruvate,phosphate dikinase., EC 2.7.9.1
   ATP + phosphate + Pyruvate -> AMP + H+ + Phosphoenolpyruvate + Diphosphate  (cytosol)
   Genes: SC7_RS18360
   MetaNetX MNXR4389

27. fructose-1-phosphate kinase, EC 2.7.1.56
   ATP + D-Fructose 1-phosphate -> ADP + D-Fructose 1,6-bisphosphate + H+  (cytosol)
   Genes: (SC7_RS06310 or SC7_RS06190) and (SC7_RS11770 or SC7_RS06190)
   MetaNetX MNXR2301

28. ATPD-glucose 6-phosphotransferase, EC 2.7.1.1
   ATP + beta D-glucose -> ADP + beta-D-glucose 6-phosphate + H+  (cytosol)
   Genes: SC7_RS15810
   MetaNetX MNXR5673

29. Phosphofructokinase, EC 2.7.1.11
   ATP + D-Tagatose 6-phosphate -> ADP + H+ + D-Tagatose 1,6-biphosphate  (cytosol)
   Genes: ((SC7_RS06190 or SC7_RS06310) and (SC7_RS11770 or SC7_RS06190)) or SC7_RS18460
   MetaNetX MNXR4173

30. Phosphoglycerate Mutase, EC 5.4.2.1, 5.4.2.11, 5.4.2.12
   D-Glycerate 2-phosphate <-> 3-Phospho-D-glycerate  (cytosol)
   Genes: 1157369.3.218_33.peg
   Rhea 15904; KEGG R01518; MetaNetX MNXR102547

Genes: SC7_RS10205, SC7_RS10815, SC7_RS09320, SC7_RS14640, SC7_RS03745, SC7_RS05750, SC7_RS03835, SC7_RS03740, SC7_RS11860, SC7_RS07135, SC7_RS10950, 1157369.3.2042_3.peg, 1157369.3.1369_5.peg, 1157369.3.1635_9.peg, SC7_RS06310, SC7_RS06190, SC7_RS11770, SC7_RS10230, SC7_RS08485, SC7_RS07405, SC7_RS15810, SC7_RS05935, SC7_RS18215, SC7_RS09925, SC7_RS11070, SC7_RS09930, 1157369.3.1247_22.peg, SC7_RS18460, 1157369.3.1619_27.peg, 1157369.3.2044_30.peg, 1157369.3.218_33.peg, SC7_RS05100, SC7_RS07410, SC7_RS18360, 1157369.3.1248_36.peg, 1157369.3.2043_45.peg